One subsystem of P1_G9 (Mvgnu/glyclact), a genome-scale metabolic model of an organism or community that the file does not name: 24 reactions and 27 genes.
The model file names no subsystems; reactions are grouped by the subsystem or pathway that their identifiers have in BiGG, VMH, KEGG or MetaCyc, so a group may be only a fragment of its pathway.

1. Acetaldehyde reversible transport
   Acetaldehyde [extracellular space] <-> Acetaldehyde [cytosol]
   Genes: none (spontaneous)
   MetaNetX MNXR95212

2. N-acetyl-D-mannosamine transport via PTS
   N-Acetyl-D-mannosamine [extracellular space] + Phosphoenolpyruvate [cytosol] -> N-Acetyl-D-mannosamine 6-phosphate [cytosol] + Pyruvate [cytosol]
   Genes: IAELPNJJ_01794 or IAELPNJJ_03662
   MetaNetX MNXR95275

3. Choline transport via proton symport
   Choline [extracellular space] + H+ [extracellular space] -> Choline [cytosol] + H+ [cytosol]
   Genes: IAELPNJJ_00025
   Rhea 28843, 28844; MetaNetX MNXR96692

4. L cysteine reversible transport via proton symport
   L-Cysteine [extracellular space] + H+ [extracellular space] -> L-Cysteine [cytosol] + H+ [cytosol]
   Genes: IAELPNJJ_00191
   MetaNetX MNXR97027

5. Deoxyadenosine transport in via proton symport
   Deoxyadenosine [extracellular space] + H+ [extracellular space] -> Deoxyadenosine [cytosol] + H+ [cytosol]
   Genes: IAELPNJJ_00097
   Rhea 29979, 29980; MetaNetX MNXR97080

6. Deoxycytidine transport in via proton symport
   Deoxycytidine [extracellular space] + H+ [extracellular space] -> Deoxycytidine [cytosol] + H+ [cytosol]
   Genes: IAELPNJJ_00097
   Rhea 29975, 29976; MetaNetX MNXR97209

7. Deoxyribose transport via ABC system
   ATP [cytosol] + Deoxyribose [extracellular space] + H2O [cytosol] -> ADP [cytosol] + Deoxyribose [cytosol] + H+ [cytosol] + Phosphate [cytosol]
   Genes: IAELPNJJ_01232 and IAELPNJJ_03912 and IAELPNJJ_03913 and IAELPNJJ_04237
   MetaNetX MNXR97782

8. Deoxyuridine transport in via proton symport
   Deoxyuridine [extracellular space] + H+ [extracellular space] -> Deoxyuridine [cytosol] + H+ [cytosol]
   Genes: IAELPNJJ_00097
   Rhea 29967, 29968; MetaNetX MNXR97820

9. D lactate transport via proton symport
   H+ [extracellular space] + D-Lactate [extracellular space] -> H+ [cytosol] + D-Lactate [cytosol]
   Genes: IAELPNJJ_03117
   MetaNetX MNXR97838

10. Iron  II  transport
   Fe2+ [extracellular space] -> Fe2+ [cytosol]
   Genes: IAELPNJJ_01722 or IAELPNJJ_03650
   Rhea 28486, 28487; MetaNetX MNXR99505

11. Transport of N-Formimidoyl-L-Glutamate
   N-Formimidoyl-L-glutamate [cytosol] <-> N-Formimidoyl-L-glutamate [extracellular space]

12. Fructose transport via PEP:Pyr PTS (f6p generating)
   D-Fructose [extracellular space] + Phosphoenolpyruvate [cytosol] -> D-Fructose 6-phosphate [cytosol] + Pyruvate [cytosol]
   Genes: IAELPNJJ_01671 or IAELPNJJ_04133 or IAELPNJJ_04146 or (IAELPNJJ_00556 and IAELPNJJ_00557) or (IAELPNJJ_01671 and IAELPNJJ_04147) or (IAELPNJJ_01668 and IAELPNJJ_01669 and IAELPNJJ_01670) or (IAELPNJJ_01671 and IAELPNJJ_03501 and IAELPNJJ_03502 and IAELPNJJ_03503)
   MetaNetX MNXR99662

13. D-glucose transport in via proton symport
   D-Glucose [extracellular space] + H+ [extracellular space] -> D-Glucose [cytosol] + H+ [cytosol]
   Genes: IAELPNJJ_04129
   MetaNetX MNXR100238

14. Guanine transport
   Guanine [extracellular space] <-> Guanine [cytosol]
   Genes: IAELPNJJ_01046
   MetaNetX MNXR100465

15. H2O transport via diffusion
   H2O [extracellular space] <-> H2O [cytosol]
   Genes: none (spontaneous)
   Rhea 29667, 29668; MetaNetX MNXR98641

16. Potassium reversible transport  via proton symport
   H+ [extracellular space] + Potassium [extracellular space] -> H+ [cytosol] + Potassium [cytosol]
   Rhea 28490, 28491; MetaNetX MNXR100951

17. Phenylacetaldehyde transport  extracellular
   Phenylacetaldehyde [cytosol] <-> Phenylacetaldehyde [extracellular space]
   MetaNetX MNXR102312

18. Heme transport
   Protoheme [extracellular space] <-> Protoheme [cytosol]
   MetaNetX MNXR102625

19. Spermidine transport in via proton antiport
   H+ [extracellular space] + Spermidine [cytosol] -> H+ [cytosol] + Spermidine [extracellular space]
   Genes: IAELPNJJ_01103
   Rhea 28735, 28736; MetaNetX MNXR104497

20. Thymine reversible transport via facilated diffusion
   Thymine [extracellular space] <-> Thymine [cytosol]
   Genes: IAELPNJJ_01046
   MetaNetX MNXR104853

21. Uracil transport via facilated diffusion
   Uracil [extracellular space] <-> Uracil [cytosol]
   Genes: IAELPNJJ_01046
   Rhea 27318, 27319; MetaNetX MNXR105147

22. Uridine transport in via proton symport
   H+ [extracellular space] + Uridine [extracellular space] -> H+ [cytosol] + Uridine [cytosol]
   Genes: IAELPNJJ_00097
   Rhea 29951, 29952; MetaNetX MNXR105166

23. D xylose reversible transport
   D-Xylose [extracellular space] <-> D-Xylose [cytosol]
   Genes: IAELPNJJ_01671 and IAELPNJJ_03501
   MetaNetX MNXR105270

24. Major Facilitator(MFS) TCDB:2.A.1.44.1
   L-Homoserine [extracellular space] <-> L-Homoserine [cytosol]
   MetaNetX MNXR100678

Subsystem: Transport, extracellular